One subsystem of Path2Models BMID000000140454, a genome-scale metabolic model of Bradyrhizobium japonicum (strain USDA 110): 2 reactions and 9 genes.
The model assigns no subsystems; reactions are grouped by the KEGG pathway of their KEGG reaction, so a group may be only a fragment of its pathway. Arrows are two-way because the pipeline did not curate directions.

reaction | equation | compartment | EC | gene rule | PMID
12(13)-EpOME hydrolase | H2O + (+)-vernolate <=> (9Z)-12,13-dihydroxyoctadeca-9-enoate | intracellular | 3.3.2.- | MetaCyc_GJEJ_421_MONOMER or MetaCyc_GJEJ_1124_MONOMER or MetaCyc_GJEJ_1207_MONOMER or MetaCyc_GJEJ_2905_MONOMER or MetaCyc_GJEJ_3006_MONOMER or MetaCyc_GJEJ_3442_MONOMER or MetaCyc_GJEJ_4551_MONOMER or MetaCyc_GJEJ_7951_MONOMER | -
Linoleoyl-CoA,hydrogen-donor:oxygen oxidoreductase | 2 H2O + gamma-linolenate + an oxidized electron acceptor <=> AH2 + linoleate + dioxygen | intracellular | 1.14.19.-, 1.14.19.3 | MetaCyc_GJEJ_2268_MONOMER | -

Subsystem: Linoleic acid metabolism